Clostridium leptum DSM 753 (cgj-tang/MAMBO_MCMC_run): Nucleotide Salvage Pathway
Organism: [Clostridium] leptum DSM 753
47 reactions and 27 genes.
The model file names no subsystems; reactions are grouped by the subsystem or pathway that their identifiers have in BiGG, VMH, KEGG or MetaCyc, so a group may be only a fragment of its pathway.

1. adenylate kinase, EC 2.7.4.3
   AMP + ATP ⇌ 2 ADP  (cytosol)
   Genes: 428125.8.peg.809

2. adentylate kinase (GTP), EC 2.7.4.3
   AMP + GTP ⇌ ADP + GDP  (cytosol)
   Genes: 428125.8.peg.809

3. ADPribose diphosphatase, EC 3.6.1.13
   ADPribose + H2O → AMP + 2 H+ + alpha-D-Ribose 5-phosphate  (cytosol)
   Genes: 0000000.0.peg.1369

4. cytidine deaminase, EC 3.5.4.5
   Cytidine + H2O + H+ → Ammonium + Uridine  (cytosol)
   Genes: 0000000.0.peg.1272 or 0000000.0.peg.292

5. pyrimidine-nucleoside phosphorylase (uracil), EC 2.4.2.2
   phosphate + Uridine ⇌ alpha-D-Ribose 1-phosphate + uracil  (cytosol)
   Genes: 0000000.0.peg.290

6. purine-nucleoside phosphorylase (Adenosine), EC 3.4.2.1
   Adenosine + phosphate ⇌ Adenine + alpha-D-Ribose 1-phosphate  (cytosol)
   Genes: 0000000.0.peg.293

7. adenine deaminase, EC 3.5.4.2
   Adenine + H2O + H+ → Hypoxanthine + Ammonium  (cytosol)
   Genes: 0000000.0.peg.406

8. hypoxanthine phosphoribosyltransferase (Hypoxanthine), EC 2.4.2.8
   Hypoxanthine + 5-Phospho-alpha-D-ribose 1-diphosphate → IMP + Diphosphate  (cytosol)
   Genes: 0000000.0.peg.2011

9. purine-nucleoside phosphorylase (Inosine), EC 3.4.2.1
   Inosine + phosphate ⇌ Hypoxanthine + alpha-D-Ribose 1-phosphate  (cytosol)
   Genes: 0000000.0.peg.293

10. purine-nucleoside phosphorylase (Deoxyinosine), EC 3.4.2.1
   Deoxyinosine + phosphate ⇌ 2-Deoxy-D-ribose 1-phosphate + Hypoxanthine  (cytosol)
   Genes: 0000000.0.peg.293

11. deoxyuridine phosphorylase, EC 2.4.2.1, 2.4.2.2, 2.4.2.3
   Deoxyuridine + phosphate ⇌ 2-Deoxy-D-ribose 1-phosphate + uracil  (cytosol)
   Genes: 0000000.0.peg.290 and 0000000.0.peg.293

12. purine-nucleoside phosphorylase (Deoxyadenosine), EC 3.4.2.1
   2-deoxyadenosine + phosphate ⇌ 2-Deoxy-D-ribose 1-phosphate + Adenine  (cytosol)
   Genes: 0000000.0.peg.293

13. purine-nucleoside phosphorylase (Deoxyguanosine), EC 3.4.2.1
   Deoxyguanosine + phosphate ⇌ 2-Deoxy-D-ribose 1-phosphate + Guanine  (cytosol)
   Genes: 0000000.0.peg.293

14. guanine phosphoribosyltransferase, EC 2.4.2.8
   Guanine + 5-Phospho-alpha-D-ribose 1-diphosphate → GMP + Diphosphate  (cytosol)
   Genes: 0000000.0.peg.2011

15. guanylate kinase (GMP:ATP), EC 2.7.4.8
   ATP + GMP ⇌ ADP + GDP  (cytosol)
   Genes: 0000000.0.peg.1820

16. purine-nucleoside phosphorylase (Guanosine), EC 3.4.2.1
   Guanosine + phosphate ⇌ Guanine + alpha-D-Ribose 1-phosphate  (cytosol)
   Genes: 0000000.0.peg.293

17. purine-nucleoside phosphorylase (Xanthosine), EC 3.4.2.1
   phosphate + xanthosine ⇌ alpha-D-Ribose 1-phosphate + Xanthine  (cytosol)
   Genes: 0000000.0.peg.293

18. adenine phosphoribosyltransferase, EC 2.4.2.7
   Adenine + 5-Phospho-alpha-D-ribose 1-diphosphate → AMP + Diphosphate  (cytosol)
   Genes: 0000000.0.peg.1469

19. uracil phosphoribosyltransferase, EC 2.4.2.9
   5-Phospho-alpha-D-ribose 1-diphosphate + uracil → Diphosphate + UMP  (cytosol)
   Genes: 0000000.0.peg.2604

20. UMP kinase, EC 2.7.4.14, 2.7.4.22, 2.7.4.4
   ATP + UMP ⇌ ADP + UDP  (cytosol)
   Genes: 428125.8.peg.2293

21. uridine kinase (ATP:Uridine), EC 2.7.1.48
   ATP + Uridine → ADP + H+ + UMP  (cytosol)
   Genes: 0000000.0.peg.2409

22. uridine kinase (GTP:Uridine), EC 2.7.1.48
   GTP + Uridine → GDP + H+ + UMP  (cytosol)
   Genes: 0000000.0.peg.2409

23. ATPcytidine 5-phosphotransferase, EC 2.7.1.213, 2.7.1.48
   ATP + Cytidine → ADP + CMP + H+  (cytosol)
   Genes: 0000000.0.peg.2409

24. cytidine kinase (GTP), EC 2.7.1.48
   Cytidine + GTP → CMP + GDP + H+  (cytosol)
   Genes: 0000000.0.peg.2409

25. cytidylate kinase (CMP), EC 2.7.4.14, 2.7.4.25
   ATP + CMP ⇌ ADP + CDP  (cytosol)
   Genes: 0000000.0.peg.1147 or 0000000.0.peg.2480

26. nucleoside-diphosphate kinase (ATP:CDP), EC 3.6.1.6
   ATP + CDP ⇌ ADP + CTP  (cytosol)

27. ribonucleoside-triphosphate reductase (CTP), EC 1.17.4.2
   CTP + Reduced thioredoxin → dCTP + H2O + Oxidized thioredoxin  (cytosol)
   Genes: 0000000.0.peg.1093 or 0000000.0.peg.1597 or 0000000.0.peg.317

28. nucleoside-diphosphate kinase (ATP:dCDP), EC 2.7.4.6
   ATP + dCDP ⇌ ADP + dCTP  (cytosol)

29. cytidylate kinase (dCMP), EC 2.7.4.14
   ATP + dCMP ⇌ ADP + dCDP  (cytosol)
   Genes: 0000000.0.peg.1147 or 0000000.0.peg.2480

30. deoxycytidine deaminase, EC 3.5.4.14
   Deoxycytidine + H2O + H+ → Deoxyuridine + Ammonium  (cytosol)
   Genes: 0000000.0.peg.1272 or 0000000.0.peg.292

31. deoxyguanylate kinase (dGMP:ATP), EC 1.14.99.25
   ATP + dGMP ⇌ ADP + dGDP  (cytosol)
   Genes: 0000000.0.peg.1820

32. Nucleoside-diphosphate kinase (ATP:dGDP), EC 2.7.4.6
   ATP + dGDP ⇌ ADP + dGTP  (cytosol)

33. Nucleoside triphosphate tripolyhydrolase, EC 3.1.5.1
   dGTP + H2O → Deoxyguanosine + triphosphate(5-)  (cytosol)
   Genes: 0000000.0.peg.3068

34. Inosine hydrolase, EC 3.2.2.8
   H2O + Inosine → Hypoxanthine + D-ribose  (cytosol)
   Genes: (0000000.0.peg.1035 and 0000000.0.peg.1036) or 0000000.0.peg.74 or 0000000.0.peg.742 or 0000000.0.peg.885

35. nucleoside-diphosphate kinase (ATP:GDP), EC 3.4.13.3
   ATP + GDP ⇌ ADP + GTP  (cytosol)

36. nucleoside-diphosphate kinase (ATP:UDP), EC 3.6.1.6
   ATP + UDP ⇌ ADP + UTP  (cytosol)

37. ribonucleoside-triphosphate reductase (UTP), EC 1.17.4.2
   Reduced thioredoxin + UTP → dUTP + H2O + Oxidized thioredoxin  (cytosol)
   Genes: 0000000.0.peg.1093 or 0000000.0.peg.1597 or 0000000.0.peg.317

38. dUTP diphosphatase, EC 3.6.1.-, 3.6.1.23, 3.6.1.9
   dUTP + H2O → dUMP + H+ + Diphosphate  (cytosol)
   Genes: 0000000.0.peg.987

39. Nucleoside-diphosphate kinase (ATP:dUDP), EC 2.7.4.6
   ATP + dUDP ⇌ ADP + dUTP  (cytosol)

40. Nucleoside-diphosphate kinase (ATP:dADP), EC 2.7.4.6
   ATP + dADP ⇌ ADP + dATP  (cytosol)

41. nicotinate-nucleotide adenylyltransferase, EC 2.7.7.18
   ATP + H+ + Nicotinate D-ribonucleotide → Deamino-NAD+ + Diphosphate  (cytosol)
   Genes: 0000000.0.peg.2565

42. ribonucleoside-triphosphate reductase (ATP), EC 1.17.4.2
   ATP + Reduced thioredoxin → dATP + H2O + Oxidized thioredoxin  (cytosol)
   Genes: 0000000.0.peg.1093 or 0000000.0.peg.1597 or 0000000.0.peg.317

43. ribonucleoside-triphosphate reductase (GTP), EC 1.17.4.2
   GTP + Reduced thioredoxin → dGTP + H2O + Oxidized thioredoxin  (cytosol)
   Genes: 0000000.0.peg.1093 or 0000000.0.peg.1597 or 0000000.0.peg.317

44. thymidine kinase (ATP:thymidine), EC 2.7.1.145, 2.7.1.21
   ATP + Thymidine → ADP + dTMP + H+  (cytosol)

45. dTMP kinase, EC 1.4.3.3
   ATP + dTMP → ADP + dTDP  (cytosol)
   Genes: 0000000.0.peg.1459

46. nucleoside-diphosphate kinase (ATP:dTDP), EC 3.6.1.6
   ATP + dTDP ⇌ ADP + dTTP  (cytosol)

47. Xanthosine hydrolase, EC 3.2.2.8
   H2O + xanthosine → D-ribose + Xanthine  (cytosol)
   Genes: (0000000.0.peg.1035 and 0000000.0.peg.1036) or 0000000.0.peg.74 or 0000000.0.peg.742 or 0000000.0.peg.885

Genes: 0000000.0.peg.406, 428125.8.peg.809, 0000000.0.peg.1369, 0000000.0.peg.1469, 0000000.0.peg.1272, 0000000.0.peg.292, 0000000.0.peg.2409, 0000000.0.peg.1147, 0000000.0.peg.2480, 0000000.0.peg.1820, 0000000.0.peg.1459, 0000000.0.peg.290, 0000000.0.peg.293, 0000000.0.peg.987, 0000000.0.peg.2011, 0000000.0.peg.1035, 0000000.0.peg.1036, 0000000.0.peg.74, 0000000.0.peg.742, 0000000.0.peg.885, 0000000.0.peg.2565, 0000000.0.peg.3068, 0000000.0.peg.1093, 0000000.0.peg.1597, 0000000.0.peg.317, 428125.8.peg.2293, 0000000.0.peg.2604